One subsystem of initial_model (xw685813-arch/ecixeh674), a genome-scale metabolic model of an organism or community that the file does not name: 7 reactions and 13 genes.
The model file names no subsystems; reactions are grouped by the subsystem or pathway that their identifiers have in BiGG, VMH, KEGG or MetaCyc, so a group may be only a fragment of its pathway.

1. 6-Phospho-D-glucono-1,5-lactone lactonohydrolase, EC 3.1.1.31
   H2O + 6-phospho-D-glucono-1-5-lactone → H+ + 6-Phospho-D-gluconate  (cytosol)
   Genes: Y3.CDS.3201

2. 2-deoxy-D-ribose-5-phosphate acetaldehyde-lyase (D-glyceraldehyde-3-phosphate-forming), EC 4.1.2.4
   deoxyribose-5-phosphate ⇌ Acetaldehyde + Glyceraldehyde3-phosphate  (cytosol)
   Genes: Y3.CDS.2662 and Y3.CDS.2016

3. sedoheptulose-7-phosphate:D-glyceraldehyde-3-phosphate glyceronetransferase, EC 2.2.1.2
   Glyceraldehyde3-phosphate + Sedoheptulose7-phosphate ⇌ D-fructose-6-phosphate + D-Erythrose4-phosphate  (cytosol)
   Genes: Y3.CDS.830

4. Sedoheptulose-7-phosphate:D-glyceraldehyde-3-phosphate glycolaldehyde transferase, EC 2.2.1.1
   Glyceraldehyde3-phosphate + Sedoheptulose7-phosphate ⇌ ribose-5-phosphate + D-Xylulose5-phosphate  (cytosol)
   Genes: Y3.CDS.885 or Y3.CDS.884

5. D-ribose-5-phosphate aldose-ketose-isomerase, EC 5.3.1.6
   ribose-5-phosphate ⇌ D-Ribulose5-phosphate  (cytosol)
   Genes: Y3.CDS.977 or (Y3.CDS.2075 and Y3.CDS.3184)

6. D-Ribulose-5-phosphate 3-epimerase, EC 5.1.3.1
   D-Ribulose5-phosphate ⇌ D-Xylulose5-phosphate  (cytosol)
   Genes: Y3.CDS.46 and Y3.CDS.1471

7. ATP:D-ribose-5-phosphate diphosphotransferase, EC 2.7.6.1
   ATP + ribose-5-phosphate ⇌ AMP + H+ + PRPP  (cytosol)
   Genes: Y3.CDS.2506 and Y3.CDS.235

Genes: Y3.CDS.977, Y3.CDS.2075, Y3.CDS.3184, Y3.CDS.46, Y3.CDS.1471, Y3.CDS.3201, Y3.CDS.830, Y3.CDS.2506, Y3.CDS.235, Y3.CDS.885, Y3.CDS.884, Y3.CDS.2662, Y3.CDS.2016

Subsystem: Pentose phosphate pathway